Biosynthesis of nucleotide sugars - Pseudomonas piscis
KEGG pathway ppii01250
Organism: Pseudomonas piscis (Prokaryotes > Bacteria > other Gammaproteobacteria > Pseudomonas)
Genes are placed on KEGG's reference pathway by orthology. The organism may not use every step.
Class: Pathway map

UDP-MurNAc biosynthesis, Fru-6P => UDP-MurNAc (module M00995, complete in this genome):
1. D-Fructose 6-phosphate => D-Glucosamine 6-phosphate. L-Glutamine + D-Fructose 6-phosphate <=> L-Glutamate + D-Glucosamine 6-phosphate (R00768, EC 2.6.1.16). Catalysed by glutamine---fructose-6-phosphate transaminase (isomerizing): QL104_05380, glmS (QL104_31445).
2. D-Glucosamine 6-phosphate => alpha-D-Glucosamine 1-phosphate. alpha-D-Glucosamine 1-phosphate <=> D-Glucosamine 6-phosphate (R02060, EC 5.4.2.10). Catalysed by phosphoglucosamine mutase: glmM (QL104_04190).
3. alpha-D-Glucosamine 1-phosphate => N-Acetyl-alpha-D-glucosamine 1-phosphate. Acetyl-CoA + alpha-D-Glucosamine 1-phosphate <=> CoA + N-Acetyl-alpha-D-glucosamine 1-phosphate (R05332, EC 2.3.1.157). Catalysed by bifunctional UDP-N-acetylglucosamine pyrophosphorylase / glucosamine-1-phosphate N-acetyltransferase: glmU (QL104_31455).
4. N-Acetyl-alpha-D-glucosamine 1-phosphate => UDP-N-acetyl-alpha-D-glucosamine. UTP + N-Acetyl-alpha-D-glucosamine 1-phosphate <=> Diphosphate + UDP-N-acetyl-alpha-D-glucosamine (R00416, EC 2.7.7.23). Catalysed by bifunctional UDP-N-acetylglucosamine pyrophosphorylase / glucosamine-1-phosphate N-acetyltransferase: glmU.
5. UDP-N-acetyl-alpha-D-glucosamine => UDP-N-acetyl-3-(1-carboxyvinyl)-D-glucosamine. Phosphoenolpyruvate + UDP-N-acetyl-alpha-D-glucosamine <=> UDP-N-acetyl-3-(1-carboxyvinyl)-D-glucosamine + Orthophosphate (R00660, EC 2.5.1.7). Catalysed by UDP-N-acetylglucosamine 1-carboxyvinyltransferase: murA (QL104_04685).
6. UDP-N-acetyl-3-(1-carboxyvinyl)-D-glucosamine => UDP-N-acetylmuramate. UDP-N-acetylmuramate + NAD+ <=> UDP-N-acetyl-3-(1-carboxyvinyl)-D-glucosamine + NADH + H+ (R03191, EC 1.3.1.98). Catalysed by UDP-N-acetylmuramate dehydrogenase: murB (QL104_09360). Alternatively: UDP-N-acetylmuramate + NADP+ <=> UDP-N-acetyl-3-(1-carboxyvinyl)-D-glucosamine + NADPH + H+ (R03192, EC 1.3.1.98). Catalysed by UDP-N-acetylmuramate dehydrogenase: murB.

CMP-KDO biosynthesis, ribulose-5P => CMP-KDO (module M00063, complete in this genome):
1. D-Ribulose 5-phosphate => D-Arabinose 5-phosphate. D-Arabinose 5-phosphate <=> D-Ribulose 5-phosphate (R01530, EC 5.3.1.13). Catalysed by arabinose-5-phosphate isomerase: QL104_04650.
2. D-Arabinose 5-phosphate => 3-Deoxy-D-manno-octulosonate 8-phosphate. 3-Deoxy-D-manno-octulosonate 8-phosphate + Orthophosphate <=> Phosphoenolpyruvate + D-Arabinose 5-phosphate + H2O (R03254, EC 2.5.1.55). Catalysed by 2-dehydro-3-deoxyphosphooctonate aldolase (KDO 8-P synthase): kdsA (QL104_05940).
3. 3-Deoxy-D-manno-octulosonate 8-phosphate => 3-Deoxy-D-manno-octulosonate. 3-Deoxy-D-manno-octulosonate 8-phosphate + H2O <=> 3-Deoxy-D-manno-octulosonate + Orthophosphate (R03350, EC 3.1.3.45). Catalysed by 3-deoxy-D-manno-octulosonate 8-phosphate phosphatase (KDO 8-P phosphatase): QL104_04645.
4. 3-Deoxy-D-manno-octulosonate => CMP-3-deoxy-D-manno-octulosonate. CTP + 3-Deoxy-D-manno-octulosonate <=> Diphosphate + CMP-3-deoxy-D-manno-octulosonate (R03351, EC 2.7.7.38). Catalysed by 3-deoxy-manno-octulosonate cytidylyltransferase (CMP-KDO synthetase): kdsB (QL104_09350).

Und-P-alpha-L-Ara4N biosynthesis, UDP-Glc => UDP-L-Ara4FN => Und-P-alpha-L-Ara4N (module M00761, complete in this genome):
1. UDP-glucose => UDP-glucuronate. UDP-glucose + H2O + 2 NAD+ <=> UDP-glucuronate + 2 NADH + 2 H+ (R00286, EC 1.1.1.22). Catalysed by UDPglucose 6-dehydrogenase: QL104_16075, QL104_16185.
2. UDP-glucuronate => UDP-L-Ara4O. UDP-glucuronate + NAD+ <=> UDP-L-Ara4O + CO2 + NADH + H+ (R07658, EC 1.1.1.305). Catalysed by UDP-4-amino-4-deoxy-L-arabinose formyltransferase / UDP-glucuronic acid dehydrogenase (UDP-4-keto-hexauronic acid decarboxylating): arnA (QL104_16050).
3. UDP-L-Ara4O => UDP-L-Ara4N. UDP-L-Ara4O + L-Glutamate <=> UDP-L-Ara4N + 2-Oxoglutarate (R07659, EC 2.6.1.87). Catalysed by UDP-4-amino-4-deoxy-L-arabinose-oxoglutarate aminotransferase: arnB (QL104_16040).
4. UDP-L-Ara4N => UDP-L-Ara4FN. 10-Formyltetrahydrofolate + UDP-L-Ara4N <=> Tetrahydrofolate + UDP-L-Ara4FN (R07660, EC 2.1.2.13). Catalysed by UDP-4-amino-4-deoxy-L-arabinose formyltransferase / UDP-glucuronic acid dehydrogenase (UDP-4-keto-hexauronic acid decarboxylating): arnA.
5. UDP-L-Ara4FN => Undecaprenyl phosphate alpha-L-Ara4FN. UDP-L-Ara4FN + di-trans,poly-cis-Undecaprenyl phosphate <=> Undecaprenyl phosphate alpha-L-Ara4FN + UDP (R07661, EC 2.4.2.53). Catalysed by undecaprenyl-phosphate 4-deoxy-4-formamido-L-arabinose transferase: arnC (QL104_16045).
6. Undecaprenyl phosphate alpha-L-Ara4FN => Undecaprenyl phosphate alpha-L-Ara4N. Undecaprenyl phosphate alpha-L-Ara4FN + H2O <=> Undecaprenyl phosphate alpha-L-Ara4N + Formate (R07662, EC 3.5.1.-). Catalysed by undecaprenyl phosphate-alpha-L-ara4FN deformylase: arnD (QL104_16055).

dTDP-L-Rha biosynthesis, Glc-1P => dTDP-L-Rha (module M00793, complete in this genome):
1. D-Glucose 1-phosphate => dTDP-glucose. dTTP + D-Glucose 1-phosphate <=> Diphosphate + dTDP-glucose (R02328, EC 2.7.7.24). Catalysed by glucose-1-phosphate thymidylyltransferase: rfbA (QL104_01570).
2. dTDP-glucose => dTDP-4-oxo-6-deoxy-D-glucose. dTDP-glucose <=> dTDP-4-oxo-6-deoxy-D-glucose + H2O (R06513, EC 4.2.1.46). Catalysed by dTDP-glucose 4,6-dehydratase: rfbB (QL104_01575).
3. dTDP-4-oxo-6-deoxy-D-glucose <=> dTDP-4-dehydro-beta-L-rhamnose (R06514, EC 5.1.3.13). Catalysed by dTDP-4-dehydrorhamnose 3,5-epimerase: rfbC (QL104_01565), rfbC (QL104_08460).
4. dTDP-4-dehydro-beta-L-rhamnose => dTDP-L-rhamnose. dTDP-L-rhamnose + NADP+ <=> dTDP-4-dehydro-beta-L-rhamnose + NADPH + H+ (R02777, EC 1.1.1.133). Catalysed by dTDP-4-dehydrorhamnose reductase: rfbD (QL104_01560), QL104_28030.

UDP-GalNAcA biosynthesis, UDP-GlcNAc => UDP-GalNAcA (module M01036, complete in this genome):
1. UDP-N-acetyl-alpha-D-glucosamine => UDP-N-acetyl-2-amino-2-deoxy-D-glucuronate. UDP-N-acetyl-alpha-D-glucosamine + 2 NAD+ + H2O <=> UDP-N-acetyl-2-amino-2-deoxy-D-glucuronate + 2 NADH + 2 H+ (R00421, EC 1.1.1.136). Catalysed by UDP-N-acetyl-D-glucosamine/UDP-N-acetyl-D-galactosamine dehydrogenase: QL104_22330.
2. UDP-N-acetyl-2-amino-2-deoxy-D-glucuronate <=> UDP-N-acetyl-D-galactosaminuronic acid (R08706, EC 5.1.3.45). Catalysed by UDP-N-acetylglucosamine/UDP-N-acetyl-alpha-D-glucosaminouronate 4-epimerase: QL104_22335.
3. From the substrate of step 1: UDP-N-acetyl-alpha-D-glucosamine <=> UDP-N-acetyl-D-galactosamine (R00418, EC 5.1.3.7). Catalysed by UDP-N-acetylglucosamine/UDP-N-acetyl-alpha-D-glucosaminouronate 4-epimerase: QL104_22335.
4. UDP-N-acetyl-D-galactosamine => UDP-N-acetyl-D-galactosaminuronic acid. UDP-N-acetyl-D-galactosamine + 2 NAD+ + H2O <=> UDP-N-acetyl-D-galactosaminuronic acid + 2 NADH + 2 H+ (R06894, EC 1.1.1.-). Catalysed by UDP-N-acetyl-D-glucosamine/UDP-N-acetyl-D-galactosamine dehydrogenase: QL104_22330.

UDP-MurNAc biosynthesis, anhMurNAc => UDP-MurNAc (module M00996, complete in this genome):
1. 1,6-Anhydro-N-acetyl-beta-muramate => N-Acetylmuramic acid 6-phosphate. ATP + 1,6-Anhydro-N-acetyl-beta-muramate + H2O <=> ADP + N-Acetylmuramic acid 6-phosphate (R12755, EC 2.7.1.170). Catalysed by anhydro-N-acetylmuramic acid kinase: QL104_28420.
2. N-Acetylmuramic acid 6-phosphate => N-Acetylmuramate. N-Acetylmuramic acid 6-phosphate + H2O <=> N-Acetylmuramate + Orthophosphate (R11785, EC 3.1.3.105). Catalysed by N-acetyl-D-muramate 6-phosphate phosphatase: mupP (QL104_22405).
3. N-Acetylmuramate => N-Acetylmuramic acid alpha-1-phosphate. N-Acetylmuramate + ATP <=> N-Acetylmuramic acid alpha-1-phosphate + ADP (R11024, EC 2.7.1.221). Catalysed by N-acetylmuramate 1-kinase: QL104_28575.
4. N-Acetylmuramic acid alpha-1-phosphate => UDP-N-acetylmuramate. N-Acetylmuramic acid alpha-1-phosphate + UTP <=> UDP-N-acetylmuramate + Diphosphate (R11025, EC 2.7.7.99). Catalysed by N-acetyl-alpha-D-muramate 1-phosphate uridylyltransferase: QL104_28570.

UDP-Glc biosynthesis, Glc => UDP-Glc (module M00549, complete in this genome):
1. alpha-D-Glucose => alpha-D-Glucose 6-phosphate. ATP + alpha-D-Glucose <=> ADP + alpha-D-Glucose 6-phosphate (R01786, EC 2.7.1.2). Catalysed by glucokinase: QL104_24005.
2. alpha-D-Glucose 6-phosphate => D-Glucose 1-phosphate. D-Glucose 1-phosphate <=> alpha-D-Glucose 6-phosphate (R00959, EC 5.4.2.2). Catalysed by phosphoglucomutase: pgm (QL104_14615).
3. D-Glucose 1-phosphate => UDP-glucose. UTP + D-Glucose 1-phosphate <=> Diphosphate + UDP-glucose (R00289, EC 2.7.7.9). Catalysed by UTP--glucose-1-phosphate uridylyltransferase: galU (QL104_18060).

GDP-D-Rha biosynthesis, GDP-Man => GDP-D-Rha (module M01018, complete in this genome):
1. GDP-mannose => GDP-4-dehydro-6-deoxy-D-mannose. GDP-mannose <=> GDP-4-dehydro-6-deoxy-D-mannose + H2O (R00888, EC 4.2.1.47). Catalysed by GDPmannose 4,6-dehydratase: gmd (QL104_10130).
2. GDP-4-dehydro-6-deoxy-D-mannose => GDP-6-deoxy-D-mannose. GDP-6-deoxy-D-mannose + NAD+ <=> GDP-4-dehydro-6-deoxy-D-mannose + NADH + H+ (R03397, EC 1.1.1.281). Catalysed by GDP-4-dehydro-6-deoxy-D-mannose reductase: QL104_10135. Alternatively: GDP-6-deoxy-D-mannose + NADP+ <=> GDP-4-dehydro-6-deoxy-D-mannose + NADPH + H+ (R03399, EC 1.1.1.281). Catalysed by GDP-4-dehydro-6-deoxy-D-mannose reductase: QL104_10135.

ADP-LDmanHep biosynthesis, sedoheptulose-7P => ADP-LDmanHep (module M00064, partly present):
1. Sedoheptulose 7-phosphate <=> D-glycero-beta-D-manno-Heptose 7-phosphate (R05645, EC 5.3.1.28). Catalysed by D-sedoheptulose 7-phosphate isomerase: QL104_25960.
2. D-glycero-beta-D-manno-Heptose 7-phosphate => D-glycero-beta-D-manno-Heptose 1,7-bisphosphate. ATP + D-glycero-beta-D-manno-Heptose 7-phosphate <=> ADP + D-glycero-beta-D-manno-Heptose 1,7-bisphosphate (R05646, EC 2.7.1.167). Catalysed by D-beta-D-heptose 7-phosphate kinase / D-beta-D-heptose 1-phosphate adenosyltransferase: hldE (QL104_02640).
3. D-glycero-beta-D-manno-Heptose 1,7-bisphosphate => D-glycero-beta-D-manno-Heptose 1-phosphate. D-glycero-beta-D-manno-Heptose 1,7-bisphosphate + H2O <=> D-glycero-beta-D-manno-Heptose 1-phosphate + Orthophosphate (R05647, EC 3.1.3.82). Catalysed by D-glycero-D-manno-heptose 1,7-bisphosphate phosphatase: gmhB (QL104_00075).
4. D-glycero-beta-D-manno-Heptose 1-phosphate => ADP-D-glycero-beta-D-manno-heptose. ATP + D-glycero-beta-D-manno-Heptose 1-phosphate <=> Diphosphate + ADP-D-glycero-beta-D-manno-heptose (R05644, EC 2.7.7.70). Catalysed by D-beta-D-heptose 7-phosphate kinase / D-beta-D-heptose 1-phosphate adenosyltransferase: hldE.
5. ADP-D-glycero-beta-D-manno-heptose => ADP-L-glycero-beta-D-manno-heptose. Reaction R05176. No gene is listed for this step.

CDP-Abe biosynthesis, Glc-1P => CDP-Abe (module M01030, partly present):
1. D-Glucose 1-phosphate => CDP-glucose. CTP + D-Glucose 1-phosphate <=> Diphosphate + CDP-glucose (R00956, EC 2.7.7.33). Catalysed by glucose-1-phosphate cytidylyltransferase: rfbF (QL104_08450).
2. CDP-glucose => CDP-4-dehydro-6-deoxy-D-glucose. CDP-glucose <=> CDP-4-dehydro-6-deoxy-D-glucose + H2O (R02426, EC 4.2.1.45). Catalysed by CDP-glucose 4,6-dehydratase: rfbG (QL104_08455).
3. CDP-4-dehydro-6-deoxy-D-glucose => CDP-4-dehydro-3,6-dideoxy-D-glucose. CDP-4-dehydro-3,6-dideoxy-D-glucose + NAD+ + H2O <=> CDP-4-dehydro-6-deoxy-D-glucose + NADH + H+ (R03391, EC 1.17.1.1). Catalysed by CDP-4-dehydro-6-deoxyglucose reductase, E3: QL104_30240. Alternatively: CDP-4-dehydro-3,6-dideoxy-D-glucose + NADP+ + H2O <=> CDP-4-dehydro-6-deoxy-D-glucose + NADPH + H+ (R03392, EC 1.17.1.1). Catalysed by CDP-4-dehydro-6-deoxyglucose reductase, E3: QL104_30240.
4. CDP-4-dehydro-3,6-dideoxy-D-glucose => CDP-abequose. Reaction R08711. No gene is listed for this step.

GDP-D-Rha4N biosynthesis, Fru-6P => GDP-D-Rha4N (module M01006, partly present):
1. D-Fructose 6-phosphate <=> D-Mannose 6-phosphate. D-Mannose 6-phosphate <=> D-Fructose 6-phosphate (R00772, EC 5.3.1.8). Catalysed by mannose-1-phosphate guanylyltransferase / mannose-6-phosphate isomerase: QL104_05120, QL104_10105, QL104_21790.
2. D-Mannose 6-phosphate => D-Mannose 1-phosphate. Reaction R01818. No gene is listed for this step.
3. D-Mannose 1-phosphate => GDP-mannose. GTP + D-Mannose 1-phosphate <=> Diphosphate + GDP-mannose (R00885, EC 2.7.7.13). Catalysed by mannose-1-phosphate guanylyltransferase / mannose-6-phosphate isomerase: QL104_05120, QL104_10105, QL104_21790.
4. GDP-mannose => GDP-4-dehydro-6-deoxy-D-mannose. Reaction R00888 (gmd), as in step 1 of module M01018.
5. GDP-4-dehydro-6-deoxy-D-mannose => GDP-4-amino-4,6-dideoxy-alpha-D-mannose. Reaction R10460. No gene is listed for this step.

GDP-DDmanHep biosynthesis, sedoheptulose-7P => GDP-DDmanHep (module M01028, partly present):
1. Sedoheptulose 7-phosphate <=> D-glycero-alpha-D-manno-Heptose 7-phosphate (R09769, EC 5.3.1.28). Catalysed by D-sedoheptulose 7-phosphate isomerase: QL104_25960.
2. D-glycero-alpha-D-manno-Heptose 7-phosphate => D-glycero-alpha-D-manno-Heptose 1,7-bisphosphate. Reaction R09770. No gene is listed for this step.
3. D-glycero-alpha-D-manno-Heptose 1,7-bisphosphate => D-glycero-alpha-D-manno-Heptose 1-phosphate. D-glycero-alpha-D-manno-Heptose 1,7-bisphosphate + H2O <=> D-glycero-alpha-D-manno-Heptose 1-phosphate + Orthophosphate (R09771, EC 3.1.3.83). Catalysed by D-glycero-D-manno-heptose 1,7-bisphosphate phosphatase: gmhB.
4. D-glycero-alpha-D-manno-Heptose 1-phosphate => GDP-D-glycero-alpha-D-manno-heptose. Reaction R09772. No gene is listed for this step.

Further reactions:
UDP-N-acetyl-alpha-D-glucosamine => UDP-2-acetamido-2,6-dideoxy-beta-L-arabino-hexos-4-ulose. UDP-N-acetyl-alpha-D-glucosamine <=> UDP-2-acetamido-2,6-dideoxy-beta-L-arabino-hexos-4-ulose + H2O (R09697, EC 4.2.1.115). Catalysed by UDP-N-acetylglucosamine 4,6-dehydratase: pseB (QL104_08490).
UDP-N-acetyl-alpha-D-glucosamine => UDP-2-acetamido-4-dehydro-2,6-dideoxyglucose. UDP-N-acetyl-alpha-D-glucosamine <=> UDP-2-acetamido-4-dehydro-2,6-dideoxyglucose + H2O (R10266, EC 4.2.1.135). Catalysed by UDP-N-acetylglucosamine 4,6-dehydratase: QL104_22295.
Pseudaminic acid => CMP-pseudaminic acid. Pseudaminic acid + CTP <=> CMP-pseudaminic acid + Diphosphate (R09843, EC 2.7.7.81). Catalysed by pseudaminic acid cytidylyltransferase: pseF (QL104_08500).
UDP-glucuronate <=> UDP-D-galacturonate (R01385, EC 5.1.3.6). Catalysed by UDP-glucuronate 4-epimerase: QL104_16190.
UDP-N-acetyl-alpha-D-glucosamine <=> UDP-N-acetyl-D-mannosamine (R00420, EC 5.1.3.14). Catalysed by UDP-N-acetylglucosamine 2-epimerase (non-hydrolysing): wecB (QL104_19070).
UDP-glucose <=> UDP-alpha-D-galactose (R00291, EC 5.1.3.2). Catalysed by UDP-glucose 4-epimerase: QL104_28025.
GDP-mannose => GDP-D-mannuronate. GDP-mannose + H2O + 2 NAD+ <=> GDP-D-mannuronate + 2 NADH + 2 H+ (R00880, EC 1.1.1.132). Catalysed by GDP-mannose 6-dehydrogenase: QL104_05175.
alpha-D-Glucose 6-phosphate <=> D-Fructose 6-phosphate (R13199, EC 5.3.1.9). Catalysed by glucose-6-phosphate isomerase: pgi (QL104_26875).
N-Acetyl-D-glucosamine => N-Acetyl-alpha-D-glucosamine 1-phosphate. N-Acetyl-D-glucosamine + ATP <=> N-Acetyl-alpha-D-glucosamine 1-phosphate + ADP (R08968, EC 2.7.1.162, 2.7.1.-). Catalysed by N-acetylmuramate 1-kinase: QL104_28575.
D-Fructose => D-Fructose 6-phosphate. ATP + D-Fructose <=> ADP + D-Fructose 6-phosphate (R00760, EC 2.7.1.4). Catalysed by fructokinase: QL104_16170.

Modules complete in this genome:
CMP-KDO biosynthesis, ribulose-5P => CMP-KDO (M00063)
UDP-Glc biosynthesis, Glc => UDP-Glc (M00549)
Und-P-alpha-L-Ara4N biosynthesis, UDP-Glc => UDP-L-Ara4FN => Und-P-alpha-L-Ara4N (M00761)
dTDP-L-Rha biosynthesis, Glc-1P => dTDP-L-Rha (M00793)
UDP-GlcNAc biosynthesis, prokaryotes, Fru-6P => UDP-GlcNAc (M00909)
UDP-MurNAc biosynthesis, Fru-6P => UDP-MurNAc (M00995)
UDP-GalNAcA biosynthesis, UDP-GlcNAc => UDP-GalNAcA (M01036)
UDP-GlcA/GalA biosynthesis, UDP-Glc => UDP-GlcA => UDP-GalA (M00999)
UDP-MurNAc biosynthesis, anhMurNAc => UDP-MurNAc (M00996)
GDP-D-Rha biosynthesis, GDP-Man => GDP-D-Rha (M01018)
